Reactions with no subsystem in Enterococcus faecalis (part 2 of 3)
Subsystem of Enterococcus_faecalis (ChildrenGutMicrobialGEMs), a genome-scale metabolic model of Enterococcus faecalis. It holds 490 reactions.

145. 13-methyl-tetra-decanoyl-ACP:malonyl-[acyl-carrier-protein] C-acyltransferase (decarboxylating) (rxn05404), EC 2.3.1.0
   H+ + Malonyl-acyl-carrierprotein- + 13-methyl-tetra-decanoyl-ACP -> ACP + CO2 + 15-methyl-3-oxo-hexa-decanoyl-ACP  (cytosol)

146. 15-methyl-3-oxo-hexa-decanoyl-ACP:NADP+ oxidoreductase (rxn05405), EC 1.1.1.0
   H+ + NADPH + 15-methyl-3-oxo-hexa-decanoyl-ACP <-> NADP + 15-methyl-3-hydroxy-hexa-decanoyl-ACP  (cytosol)

147. 15-methyl-3-hydroxy-hexa-decanoyl-ACP hydro-lyase (rxn05406), EC 4.2.1.0
   15-methyl-3-hydroxy-hexa-decanoyl-ACP -> H2O + 15-methyl-trans-hexa-dec-2-enoyl-ACP  (cytosol)
   Genes: unknown gene

148. 15-methyl-trans-hexa-dec-2-enoyl-ACP:NAD+ oxidoreductase (A-specific) (rxn05444), EC 1.3.1.0
   H+ + NADH + 15-methyl-trans-hexa-dec-2-enoyl-ACP -> NAD + 15-methyl-hexa-decanoyl-ACP  (cytosol)

149. 1-octadec-7-enoyl-sn-glycerol 3-phosphate O-acyltransferase (n-C18:1) (rxn08089), EC 2.3.1.51
   1-octadec-11-enoyl-sn-glycerol 3-phosphate + Octadecenoyl-ACP -> ACP + 1,2-dioctadec-11-enoyl-sn-glycerol 3-phosphate  (cytosol)

150. CDP-diacylglycerol synthetase (n-C18:1) (rxn08312), EC 2.7.7.41
   CTP + 1,2-dioctadec-11-enoyl-sn-glycerol 3-phosphate <-> PPi + CDP-1,2-dioctadec-11-enoylglycerol  (cytosol)

151. diacylglycerol kinase (n-C18:1) (rxn08300), EC 2.7.1.107
   ATP + 1,2-Diacyl-sn-glycerol dioctadec-11-enoyl <-> ADP + 1,2-dioctadec-11-enoyl-sn-glycerol 3-phosphate  (cytosol)

152. Phosphatidylglycerol synthase (n-C18:0) (rxn09113), EC 2.7.8.5
   Glycerol-3-phosphate + CDP-1,2-dioctadecanoylglycerol <-> CMP + Phosphatidylglycerophosphate dioctadecanoyl  (cytosol)

153. glycerol-3-phosphate acyltransferase (C14:0) (rxn08547), EC 2.3.1.15
   Glycerol-3-phosphate + Myristoyl-ACP -> ACP + 1-tetradecanoyl-sn-glycerol 3-phosphate  (cytosol)

154. 1-tetradecanoyl-sn-glycerol 3-phosphate O-acyltransferase (n-C14:0) (rxn08084), EC 2.3.1.51
   1-tetradecanoyl-sn-glycerol 3-phosphate + Myristoyl-ACP -> ACP + 1,2-ditetradecanoyl-sn-glycerol 3-phosphate  (cytosol)

155. Lysophospholipase L2 (2-acylglycerophosphotidate, n-C14:0) (rxn08818), EC 3.1.1.5
   H2O + 2-tetradecanoyl-sn-glycerol 3-phosphate <-> H+ + Glycerol-3-phosphate + Myristic acid  (cytosol)

156. Phosphatidylglycerol synthase (n-C12:0) (rxn09108), EC 2.7.8.5
   Glycerol-3-phosphate + CDP-1,2-didodecanoylglycerol <-> CMP + Phosphatidylglycerophosphate didodecanoyl  (cytosol)

157. Lysophospholipase L1 (2-acylglycerophosphotidate, n-C12:0) (periplasm) (rxn08796), EC 3.1.1.5
   H2O + 1-dodecanoyl-sn-glycerol 3-phosphate <-> H+ + Glycerol-3-phosphate + ddca  (cytosol)

158. Lysophospholipase L2 (2-acylglycerophosphotidate, n-C16:0) (rxn08820), EC 3.1.1.5
   H2O + 2-hexadecanoyl-sn-glycerol 3-phosphate <-> H+ + Glycerol-3-phosphate + Palmitate  (cytosol)

159. glycerol-3-phosphate acyltransferase (C14:1) (rxn08548), EC 2.3.1.15
   Glycerol-3-phosphate + Tetradecenoyl-ACP -> ACP + 1-tetradec-7-enoyl-sn-glycerol 3-phosphate  (cytosol)

160. 1-tetradec-7-enoyl-sn-glycerol 3-phosphate O-acyltransferase (n-C14:1) (rxn08085), EC 2.3.1.51
   Tetradecenoyl-ACP + 1-tetradec-7-enoyl-sn-glycerol 3-phosphate -> ACP + 1,2-ditetradec-7-enoyl-sn-glycerol 3-phosphate  (cytosol)

161. CDP-diacylglycerol synthetase (n-C14:1) (rxn08308), EC 2.7.7.41
   CTP + 1,2-ditetradec-7-enoyl-sn-glycerol 3-phosphate <-> PPi + CDP-1,2-ditetradec-7-enoylglycerol  (cytosol)

162. diacylglycerol kinase (n-C14:1) (rxn08296), EC 2.7.1.107
   ATP + 1,2-Diacyl-sn-glycerol ditetradec-7-enoyl <-> ADP + 1,2-ditetradec-7-enoyl-sn-glycerol 3-phosphate  (cytosol)

163. Lysophospholipase L1 (2-acylglycerophosphotidate, n-C14:1) (periplasm) (rxn08798), EC 3.1.1.5
   H2O + 1-tetradec-7-enoyl-sn-glycerol 3-phosphate -> H+ + Glycerol-3-phosphate + tetradecenoate  (cytosol)

164. glycerol-3-phosphate acyltransferase (C12:0) (rxn08546), EC 2.3.1.15
   Glycerol-3-phosphate + Dodecanoyl-ACP -> ACP + 1-dodecanoyl-sn-glycerol 3-phosphate  (cytosol)

165. 1-tetradecanoyl-sn-glycerol 3-phosphate O-acyltransferase (n-C12:0) (rxn08083), EC 2.3.1.51
   Dodecanoyl-ACP + 1-dodecanoyl-sn-glycerol 3-phosphate -> ACP + 1,2-didodecanoyl-sn-glycerol 3-phosphate  (cytosol)

166. diacylglycerol kinase (n-C12:0) (rxn08294), EC 2.7.1.107
   ATP + 1,2-Diacyl-sn-glycerol didodecanoyl <-> ADP + 1,2-didodecanoyl-sn-glycerol 3-phosphate  (cytosol)

167. CDP-diacylglycerol synthetase (n-C12:0) (rxn08306), EC 2.7.7.41
   CTP + 1,2-didodecanoyl-sn-glycerol 3-phosphate <-> PPi + CDP-1,2-didodecanoylglycerol  (cytosol)

168. Phosphatidylglycerol synthase (n-C16:1) (rxn09112), EC 2.7.8.5
   Glycerol-3-phosphate + CDP-1,2-dihexadec-9-enoylglycerol <-> CMP + Phosphatidylglycerophosphate dihexadec-9-enoyl  (cytosol)

169. glycerol-3-phosphate acyltransferase (C16:1) (rxn08550), EC 2.3.1.15
   Glycerol-3-phosphate + Hexadecenoyl-ACP -> 1-hexadec-9-enoyl-sn-glycerol 3-phosphate + ACP  (cytosol)

170. 1-hexadec-7-enoyl-sn-glycerol 3-phosphate O-acyltransferase (n-C16:1) (rxn08087), EC 2.3.1.51
   1-hexadec-9-enoyl-sn-glycerol 3-phosphate + Hexadecenoyl-ACP -> ACP + 1,2-dihexadec-9-enoyl-sn-glycerol 3-phosphate  (cytosol)

171. diacylglycerol kinase (n-C16:1) (rxn08298), EC 2.7.1.107
   ATP + 1,2-Diacyl-sn-glycerol dihexadec-9-enoyl <-> ADP + 1,2-dihexadec-9-enoyl-sn-glycerol 3-phosphate  (cytosol)

172. CDP-diacylglycerol synthetase (n-C16:1) (rxn08310), EC 2.7.7.41
   CTP + 1,2-dihexadec-9-enoyl-sn-glycerol 3-phosphate <-> PPi + CDP-1,2-dihexadec-9-enoylglycerol  (cytosol)

173. Lysophospholipase L1 (2-acylglycerophosphoethanolamine, n-C14:1) (periplasm) (rxn08805), EC 3.1.1.5
   H2O + 1-Acyl-sn-glycero-3-phosphoethanolamine tetradec-7-enoyl <-> H+ + Glycerophosphoethanolamine + tetradecenoate  (cytosol)

174. Lysophospholipase L1 (2-acylglycerophosphoethanolamine, n-C16:1) (periplasm) (rxn08807), EC 3.1.1.5
   H2O + 1-Acyl-sn-glycero-3-phosphoethanolamine hexadec-9-enoyl <-> H+ + hexadecenoate + Glycerophosphoethanolamine  (cytosol)

175. Lysophospholipase L1 (2-acylglycerophosphoethanolamine, n-C18:1) (periplasm) (rxn08809), EC 3.1.1.5
   H2O + L-2-Lysophosphatidylethanolamine <-> H+ + octadecenoate + Glycerophosphoethanolamine  (cytosol)

176. Lysophospholipase L2 (2-acylglycerophosphoethanolamine, n-C18:1) (rxn08844), EC 3.1.1.5
   H2O + 2-Acyl-sn-glycero-3-phosphoethanolamine octadec-11-enoyl <-> H+ + octadecenoate + Glycerophosphoethanolamine  (cytosol)

177. Lysophospholipase L1 (2-acylglycerophosphoethanolamine, n-C12:0) (periplasm) (rxn08803), EC 3.1.1.5
   H2O + 1-Acyl-sn-glycero-3-phosphoethanolamine dodecanoyl <-> H+ + Glycerophosphoethanolamine + ddca  (cytosol)

178. Lysophospholipase L1 (2-acylglycerophosphoethanolamine, n-C18:0) (periplasm) (rxn08808), EC 3.1.1.5
   H+ + H2O + L-2-Lysophosphatidylethanolamine <-> Glycerophosphoethanolamine + ocdca  (cytosol)

179. Lysophospholipase L1 (2-acylglycerophosphoethanolamine, n-C16:0) (periplasm) (rxn08806), EC 3.1.1.5
   H2O + 1-Acyl-sn-glycero-3-phosphoethanolamine hexadecanoyl <-> H+ + Glycerophosphoethanolamine + Palmitate  (cytosol)

180. Lysophospholipase L2 (2-acylglycerophosphoethanolamine, n-C16:0) (rxn08841), EC 3.1.1.5
   H2O + 2-Acyl-sn-glycero-3-phosphoethanolamine (n-C16:0) <-> H+ + Glycerophosphoethanolamine + Palmitate  (cytosol)

181. Lysophospholipase L2 (2-acylglycerophosphoglycerol, n-C16:0) (rxn08848), EC 3.1.1.5
   H2O + 2-Acyl-sn-glycero-3-phosphoglycerol hexadecanoyl <-> H+ + Glycerophosphoglycerol + Palmitate  (cytosol)

182. Lysophospholipase L1 (2-acylglycerophosphoglycerol, n-C16:0) (periplasm) (rxn08813), EC 3.1.1.5
   H2O + 1-Acyl-sn-glycero-3-phosphoglycerol hexadecanoyl <-> H+ + Glycerophosphoglycerol + Palmitate  (cytosol)

183. Lysophospholipase L1 (2-acylglycerophosphoglycerol, n-C18:0) (periplasm) (rxn08815), EC 3.1.1.5
   H2O + 1-Acyl-sn-glycero-3-phosphoglycerol octadecanoyl <-> H+ + Glycerophosphoglycerol + ocdca  (cytosol)

184. Lysophospholipase L2 (2-acylglycerophosphoglycerol, n-C18:0) (rxn08850), EC 3.1.1.5
   H2O + 2-Acyl-sn-glycero-3-phosphoglycerol octadecanoyl <-> H+ + Glycerophosphoglycerol + ocdca  (cytosol)

185. Lysophospholipase L2 (2-acylglycerophosphoethanolamine, n-C18:0) (rxn08843), EC 3.1.1.5
   H2O + 2-Acyl-sn-glycero-3-phosphoethanolamine (n-C18:0) <-> H+ + Glycerophosphoethanolamine + ocdca  (cytosol)

186. Lysophospholipase L2 (2-acylglycerophosphoethanolamine, n-C12:0) (rxn08838), EC 3.1.1.5
   H2O + 2-Acyl-sn-glycero-3-phosphoethanolamine dodecanoyl <-> H+ + Glycerophosphoethanolamine + ddca  (cytosol)

187. Lysophospholipase L2 (2-acylglycerophosphoethanolamine, n-C16:1) (rxn08842), EC 3.1.1.5
   H2O + 2-Acyl-sn-glycero-3-phosphoethanolamine hexadec-9-enoyl <-> H+ + hexadecenoate + Glycerophosphoethanolamine  (cytosol)

188. Lysophospholipase L1 (2-acylglycerophosphoethanolamine, n-C14:0) (periplasm) (rxn08804), EC 3.1.1.5
   H2O + 1-Acyl-sn-glycero-3-phosphoethanolamine tetradecanoyl <-> H+ + Glycerophosphoethanolamine + Myristic acid  (cytosol)

189. Lysophospholipase L2 (2-acylglycerophosphoethanolamine, n-C14:0) (rxn08839), EC 3.1.1.5
   H2O + 2-Acyl-sn-glycero-3-phosphoethanolamine tetradecanoyl <-> H+ + Glycerophosphoethanolamine + Myristic acid  (cytosol)

190. Lysophospholipase L1 (2-acylglycerophosphoglycerol, n-C14:0) (periplasm) (rxn08811), EC 3.1.1.5
   H2O + 1-Acyl-sn-glycero-3-phosphoglycerol tetradecanoyl <-> H+ + Glycerophosphoglycerol + Myristic acid  (cytosol)

191. Lysophospholipase L1 (2-acylglycerophosphoglycerol, n-C12:0) (periplasm) (rxn08810), EC 3.1.1.5
   H2O + 1-Acyl-sn-glycero-3-phosphoglycerol dodecanoyl <-> H+ + Glycerophosphoglycerol + ddca  (cytosol)

192. Lysophospholipase L2 (2-acylglycerophosphoglycerol, n-C12:0) (rxn08845), EC 3.1.1.5
   H2O + 2-Acyl-sn-glycero-3-phosphoglycerol dodecanoyl <-> H+ + Glycerophosphoglycerol + ddca  (cytosol)

193. Lysophospholipase L2 (2-acylglycerophosphoglycerol, n-C16:1) (rxn08849), EC 3.1.1.5
   H2O + 2-Acyl-sn-glycero-3-phosphoglycerol hexadec-9-enoyl <-> H+ + Glycerophosphoglycerol + hexadecenoate  (cytosol)

194. Lysophospholipase L2 (2-acylglycerophosphoglycerol, n-C14:0) (rxn08846), EC 3.1.1.5
   H2O + 2-Acyl-sn-glycero-3-phosphoglycerol tetradecanoyl <-> H+ + Glycerophosphoglycerol + Myristic acid  (cytosol)

195. Phospholipase A1 (phosphatidylethanolamine, n-C18:0) (periplasm) (rxn09135), EC 3.1.1.32
   H+ + ocdca + 2-Acyl-sn-glycero-3-phosphoethanolamine (n-C18:0) -> H2O + phosphatidylethanolamine dioctadecanoyl  (cytosol)
   Genes: unknown gene

196. Phospholipase A2 (phosphatidylglycerol, n-C18:0) (periplasm) (rxn09163), EC 3.1.1.4
   H+ + ocdca + 1-Acyl-sn-glycero-3-phosphoglycerol octadecanoyl -> H2O + Phosphatidylglycerol dioctadecanoyl  (cytosol)
   Genes: unknown gene

197. Phospholipase A2 (phosphatidate, n-C18:0) (periplasm) (rxn09149), EC 3.1.1.4
   H+ + ocdca + 1-octadecanoyl-sn-glycerol 3-phosphate -> H2O + 1,2-dioctadecanoyl-sn-glycerol 3-phosphate  (cytosol)
   Genes: unknown gene

198. CDP-diacylglycerol synthetase (n-C18:0) (rxn08311), EC 2.7.7.41
   CTP + 1,2-dioctadecanoyl-sn-glycerol 3-phosphate <-> PPi + CDP-1,2-dioctadecanoylglycerol  (cytosol)

199. diacylglycerol kinase (n-C18:0) (rxn08299), EC 2.7.1.107
   ATP + 1,2-Diacyl-sn-glycerol dioctadecanoyl <-> ADP + 1,2-dioctadecanoyl-sn-glycerol 3-phosphate  (cytosol)

200. fatty-acid--CoA ligase (octadecenoate) (rxn09448), EC 6.2.1.3
   H+ + ATP + CoA + octadecenoate -> AMP + PPi + Octadecenoyl-CoA  (cytosol)
   Genes: unknown gene

201. Fatty acid oxidation (double bond on odd num. carbon), peroxisomal (rxn09467)
   8 CoA + 8 H2O + 8 NAD + 7 O2 + Octadecenoyl-CoA -> 8 H+ + 9 Acetyl-CoA + 8 NADH + 7 H2O2  (cytosol)
   Genes: unknown gene

202. Acetyl-CoA:maltose O-acetyltransferase (rxn01133), EC 2.3.1.79
   Acetyl-CoA + Maltose -> CoA + Acetyl-maltose  (cytosol)

203. Acetyl-CoA:carbon-dioxide ligase (ADP-forming) (rxn06673), EC 6.4.1.2
   Acetyl-CoA + Carboxybiotin-carboxyl-carrier protein -> Malonyl-CoA + Holo-[carboxylase]  (cytosol)

204. biotin-carboxyl-carrier-protein:carbon-dioxide ligase (ADP-forming) (rxn06672), EC 6.3.4.14
   ATP + H2CO3 + Holo-[carboxylase] <-> H+ + ADP + Phosphate + Carboxybiotin-carboxyl-carrier protein  (cytosol)

205. rxn05938, EC 1.2.7.1
   H+ + Acetyl-CoA + CO2 + Reducedferredoxin <-> CoA + Pyruvate + Oxidizedferredoxin  (cytosol)

206. cellobiose transport via PEP:Pyr PTS (rxn05518)
   Phosphoenolpyruvate [cytosol] + CELB [extracellular] <-> Pyruvate [cytosol] + cellobiose 6-phoshate [cytosol]

207. Galactitol transport via PEP:Pyr PTS (rxn05567)
   Phosphoenolpyruvate [cytosol] + Dulcose [extracellular] <-> Pyruvate [cytosol] + Galactitol 1-phosphate [cytosol]

208. Glucose-phosphotransferase (PTS) system (rxn05226)
   Phosphoenolpyruvate [cytosol] + D-Glucose [extracellular] <-> Pyruvate [cytosol] + D-glucose-6-phosphate [cytosol]

209. D-fructose transport via PEP:Pyr PTS (rxn05560)
   Phosphoenolpyruvate [cytosol] + D-Fructose [extracellular] <-> D-fructose-1-phosphate [cytosol] + Pyruvate [cytosol]

210. salicin transport via PEP:Pyr PTS (rxn05647)
   Phosphoenolpyruvate [cytosol] + Salicin [extracellular] <-> Pyruvate [cytosol] + Salicin-6P [cytosol]

211. mannitol transport via PEP:Pyr PTS (rxn05617)
   Phosphoenolpyruvate [cytosol] + D-Mannitol [extracellular] <-> Pyruvate [cytosol] + D-mannitol-1-phosphate [cytosol]

212. D-sorbitol transport via PEP:Pyr PTS (rxn10184)
   Phosphoenolpyruvate [cytosol] + Sorbitol [extracellular] <-> Pyruvate [cytosol] + Sorbitol 6-phosphate [cytosol]

213. Phosphoenolpyruvate:glycerone phosphotransferase (rxn00745), EC 2.7.1.121
   Phosphoenolpyruvate + Glycerone <-> Pyruvate + Glycerone-phosphate  (cytosol)

214. D-glucosamine transport via PEP:Pyr PTS (rxn05569)
   Phosphoenolpyruvate [cytosol] + GLUM [extracellular] <-> Pyruvate [cytosol] + D-Glucosamine phosphate [cytosol]

215. 2-Acetolactate pyruvate-lyase (carboxylating) (rxn02185), EC 2.2.1.6
   TPP + ALCTT <-> Pyruvate + 2-Hydroxyethyl-ThPP  (cytosol)

216. N-Acetyl-D-glucosamine transport via PEP:Pyr PTS (rxn05485)
   Phosphoenolpyruvate [cytosol] + N-Acetyl-D-glucosamine [extracellular] <-> N-Acetyl-D-glucosamine 6-phosphate [cytosol] + Pyruvate [cytosol]

217. trehalose transport via PEP:Pyr PTS (rxn02005), EC 2.7.1.69
   Phosphoenolpyruvate [cytosol] + TRHL [extracellular] <-> Pyruvate [cytosol] + Trehalose 6-phosphate [cytosol]

218. D-mannose transport via PEP:Pyr PTS (rxn05610)
   Phosphoenolpyruvate [cytosol] + D-Mannose [extracellular] <-> Pyruvate [cytosol] + D-mannose-6-phosphate [cytosol]

219. sucrose transport via PEP:Pyr PTS (rxn05655)
   Phosphoenolpyruvate [cytosol] + Sucrose [extracellular] <-> Pyruvate [cytosol] + 6-Phosphosucrose [cytosol]

220. maltose transport via PEP:Pyr PTS (rxn05607)
   Phosphoenolpyruvate [cytosol] + Maltose [extracellular] <-> Pyruvate [cytosol] + maltose-6-phosphate [cytosol]

221. arbutin transport via PEP:Pyr PTS (rxn05501)
   Phosphoenolpyruvate [cytosol] + Ursin [extracellular] <-> Pyruvate [cytosol] + Arbutin-6P [cytosol]

222. Arbutin 6-phosphate glucohydrolase (rxn08025), EC 3.2.1.86
   H2O + Arbutin-6P <-> D-glucose-6-phosphate + Quinol  (cytosol)

223. D-Glucose-6-phosphate ketol-isomerase (rxn00558), EC 5.3.1.9
   D-glucose-6-phosphate <-> D-fructose-6-phosphate  (cytosol)

224. D-Mannose-6-phosphate ketol-isomerase (rxn00559), EC 5.3.1.8
   D-mannose-6-phosphate <-> D-fructose-6-phosphate  (cytosol)

225. D-Mannitol-1-phosphate:NAD+ 5-oxidoreductase (rxn00546), EC 1.1.1.17
   NAD + D-mannitol-1-phosphate <-> H+ + NADH + D-fructose-6-phosphate  (cytosol)

226. ATP:D-fructose 6-phosphotransferase (rxn00547), EC 2.7.1.1
   ATP + D-Fructose <-> ADP + D-fructose-6-phosphate  (cytosol)

227. D-Glucose-6-phosphate:NADP+ 1-oxoreductase (rxn00604), EC 1.1.1.49
   NADP + D-glucose-6-phosphate <-> H+ + NADPH + 6-phospho-D-glucono-1-5-lactone  (cytosol)

228. trehalose 6-phosphate:phosphate b-D-glucosyltransferase (rxn04020), EC 2.4.1.216
   H+ + Phosphate + Trehalose 6-phosphate <-> D-glucose-6-phosphate + beta-D-Glucose 1-phosphate  (cytosol)

229. Glycerone phosphate phosphohydrolase (alkaline optimum) (rxn00743), EC 3.1.3.1
   H2O + Glycerone-phosphate -> H+ + Phosphate + Glycerone  (cytosol)

230. Salicin 6-phosphate glucohydrolase (rxn09992), EC 3.2.1.86
   H2O + Salicin-6P -> D-glucose-6-phosphate + Saligenin  (cytosol)

231. 6-Phospho-beta-D-glucosyl-(1,4)-D-gluxose glucohydrolase (rxn00608), EC 3.2.1.86
   H2O + cellobiose 6-phoshate -> D-Glucose + D-glucose-6-phosphate  (cytosol)

232. Lactose galactohydrolase (rxn00816), EC 3.2.1.108
   H2O + LACT <-> D-Glucose + Galactose  (cytosol)

233. beta-glucosidase (methyl-alpha-D-glucoside) (rxn09978), EC 3.2.1.21
   H2O + alpha-Methyl-D-glucoside <-> D-Glucose + Methanol  (cytosol)

234. xylose isomerase (rxn00223), EC 5.3.1.5
   D-Glucose <-> D-Fructose  (cytosol)

235. beta-glucosidase (rxn09979), EC 3.2.1.21
   H2O + beta-Methylglucoside <-> D-Glucose + Methanol  (cytosol)

236. b-ketoacyl synthetase (n-C18:1) (rxn10030), EC 2.3.1.41
   9 CoA + octadecenoate + 7 H2O + 15 NADP + 8 CO2 -> 22 H+ + Acetyl-CoA + 15 NADPH + 8 Malonyl-CoA  (cytosol)
   Genes: unknown gene

237. 1-octadecanoyl-sn-glycerol 3-phosphate O-acyltransferase (n-C18:0) (rxn08088), EC 2.3.1.51
   Octadecanoyl-ACP + 1-octadecanoyl-sn-glycerol 3-phosphate -> ACP + 1,2-dioctadecanoyl-sn-glycerol 3-phosphate  (cytosol)

238. stearoyl-1-acylglycerol-3-phosphate O-acyltransferase (rxn10213), EC 2.3.1.51
   1-octadecanoyl-sn-glycerol 3-phosphate + strcoa -> CoA + 1,2-dioctadecanoyl-sn-glycerol 3-phosphate  (cytosol)

239. 1-hexadecanoyl-sn-glycerol 3-phosphate O-acyltransferase (n-C16:0) (rxn08086), EC 2.3.1.51
   1-hexadecanoyl-sn-glycerol 3-phosphate + Palmitoyl-ACP -> ACP + 1,2-dihexadecanoyl-sn-glycerol 3-phosphate  (cytosol)

240. 4-methyl-3-oxo-pentanoyl-ACP:NADP+ oxidoreductase (rxn05410), EC 1.1.1.0
   H+ + NADPH + 4-methyl-3-oxo-pentanoyl-ACP <-> NADP + 4-methyl-3-hydroxy-pentanoyl-ACP  (cytosol)

241. Dipeptide transport via ABC system (met-ala) (rxn05536), EC 3.A.1.5.-
   ATP [cytosol] + H2O [cytosol] + met-L-ala-L [extracellular] -> H+ [cytosol] + ADP [cytosol] + met-L-ala-L [cytosol] + Phosphate [cytosol]

242. aminopeptidase (rxn12636)
   H+ + H2O + met-L-ala-L <-> L-Methionine + L-Alanine  (cytosol)

243. aminopeptidase (rxn12644)
   H2O + ala-L-Thr-L <-> L-Alanine + L-Threonine  (cytosol)

244. aminopeptidase (rxn12640)
   H2O + ala-L-glu-L <-> L-Alanine + L-Glutamate  (cytosol)

245. GLUt4i (rxn05298)
   Na+ [extracellular] + L-Glutamate [extracellular] <-> Na+ [cytosol] + L-Glutamate [cytosol]

246. GLUt2 (rxn05297)
   L-Glutamate [extracellular] + H+ [extracellular] <-> H+ [cytosol] + L-Glutamate [cytosol]

247. aminopeptidase (rxn12634)
   H2O + gly-glu-L <-> L-Glutamate + Glycine  (cytosol)

248. 4-Hydroxy-L-glutamate:2-oxoglutarate aminotransferase (rxn02339), EC 2.6.1.1
   2-Oxoglutarate + 4-Hydroxy-L-glutamate <-> L-Glutamate + 4-Hydroxy-2-oxoglutarate  (cytosol)

249. 10-Formyltetrahydrofolate:L-glutamate ligase (ADP-forming) (rxn01210), EC 6.3.2.12
   ATP + L-Glutamate + 10-Formyltetrahydrofolate -> H+ + ADP + Phosphate + 10-Formyl-THF-L-glutamate  (cytosol)

250. aminopeptidase (rxn12637), EC 3.4.13.18
   H2O + gly-asp-L <-> L-Aspartate + Glycine  (cytosol)

251. Gly-Cys aminopeptidase (rxn12844), EC 3.4.11.2
   H2O + Gly-Cys <-> Glycine + L-Cysteine  (cytosol)

252. aminopeptidase (rxn12645)
   H2O + gly-asn-L <-> Glycine + L-Asparagine  (cytosol)

253. glycine transport in/out via proton symport (rxn05582), EC 2.A.3.1.-
   H+ [extracellular] + Glycine [extracellular] <-> H+ [cytosol] + Glycine [cytosol]

254. Gly-Leu aminopeptidase (rxn12845), EC 3.4.11.2
   H2O + Gly-Leu <-> Glycine + L-Leucine  (cytosol)

255. aminopeptidase (rxn12641), EC 3.4.13.18
   H2O + L-alanylglycine <-> L-Alanine + Glycine  (cytosol)

256. aminopeptidase (rxn12646), EC 3.4.13.18
   H2O + Gly-Gln <-> Glycine + L-Glutamine  (cytosol)

257. Gly-Phe aminopeptidase (rxn12846), EC 3.4.11.2
   H2O + Gly-Phe <-> Glycine + L-Phenylalanine  (cytosol)

258. Gly-Try aminopeptidase (rxn12847), EC 3.4.11.2
   H2O + Gly-Tyr <-> Glycine + L-Tyrosine  (cytosol)

259. aminopeptidase (rxn12635), EC 3.4.13.18
   H2O + Gly-Met <-> L-Methionine + Glycine  (cytosol)

260. thiazole phosphate synthesis (rxn09310)
   ATP + L-Cysteine + 1-deoxy-D-xylulose5-phosphate + L-Tyrosine -> AMP + PPi + H2O + L-Alanine + CO2 + 4-Hydroxy-benzylalcohol + 4-Methyl-5--2-phosphoethyl-thiazole  (cytosol)

261. aminopeptidase (rxn12633), EC 3.4.13.18
   H2O + ala-L-asp-L <-> L-Alanine + L-Aspartate  (cytosol)

262. aminopeptidase (rxn12642), EC 3.4.13.18
   H2O + Ala-His <-> L-Alanine + L-Histidine  (cytosol)

263. aminopeptidase (rxn12639), EC 3.4.13.18
   H2O + Ala-Gln <-> L-Alanine + L-Glutamine  (cytosol)

264. rxn05144
   L-Glutamine + Glyceraldehyde3-phosphate + D-Ribulose5-phosphate -> 2 H+ + 3 H2O + Phosphate + L-Glutamate + Pyridoxal phosphate  (cytosol)
   Genes: unknown gene

265. para-aminobenzoate synthetase component II (rxn11258)
   Chorismate + L-Glutamine -> H+ + L-Glutamate + Pyruvate + ABEE  (cytosol)
   Genes: unknown gene

266. 4-hydroxy-benzyl-alcohol dehydrogenase (rxn12239)
   NAD + 4-Hydroxy-benzylalcohol -> H+ + NADH + p-Hydroxybenzaldehyde  (cytosol)
   Genes: unknown gene

267. Branched chain amino acid:H+ symporter (Leucine) (rxn05243)
   H+ [extracellular] + L-Leucine [extracellular] <-> H+ [cytosol] + L-Leucine [cytosol]

268. Dipeptide transport via ABC system (ala-leu) (rxn05544), EC 3.6.3.23
   ATP [cytosol] + H2O [cytosol] + Ala-Leu [extracellular] -> H+ [cytosol] + ADP [cytosol] + Phosphate [cytosol] + Ala-Leu [cytosol]

269. aminopeptidase (rxn12643), EC 3.4.13.18
   H2O + Ala-Leu -> L-Alanine + L-Leucine  (cytosol)

270. Deoxyribose transport via ABC system (rxn05549), EC 3.6.3.17
   ATP [cytosol] + H2O [cytosol] + Thyminose [extracellular] -> H+ [cytosol] + ADP [cytosol] + Phosphate [cytosol] + Thyminose [cytosol]

271. Gly-Cys ABC transporters (rxn12848), EC 3.A.1.5.-
   ATP [cytosol] + H2O [cytosol] + Gly-Cys [extracellular] -> ADP [cytosol] + Phosphate [cytosol] + Gly-Cys [cytosol]

272. isopentadecanoyl-lipoteichoic acid synthesis (n=24), linked, unsubstituted (rxn10295), EC 2.7.8.12
   Diglucosyl-1,2 diisopentadecanoylglycerol + 24 CDPglycerol <-> 24 CMP + Isopentadecanoyllipoteichoic acid (n=24), linked, unsubstituted  (cytosol)

273. isopentadecanoyl-lipoteichoic acid synthesis (n=24), unlinked, D-alanine substituted (rxn10322)
   24 ATP + 24 D-Alanine + Isopentadecanoyllipoteichoic acid (n=24), linked, unsubstituted -> 24 AMP + 24 PPi + Isopentadecanoyllipoteichoic acid (n=24), linked, D-alanine substituted  (cytosol)

274. isopentadecanoyl-lipoteichoic acid synthesis (n=24), linked, N-acetylglucosamine substituted (rxn10313), EC 2.7.8.-
   Isopentadecanoyllipoteichoic acid (n=24), linked, unsubstituted + 24 UDP-N-acetylglucosamine <-> 24 UDP + Isopentadecanoyllipoteichoic acid (n=24), linked, N-acetyl-D-glucosamine  (cytosol)

275. L-methionine R-oxide transport via ABC system (rxn05614)
   ATP [cytosol] + H2O [cytosol] + L-methionine R-oxide [extracellular] -> H+ [cytosol] + ADP [cytosol] + Phosphate [cytosol] + L-methionine R-oxide [cytosol]

276. 10-methyl-trans-undec-2-enoyl-ACP:NAD+ oxidoreductase (A-specific) (rxn05448), EC 1.3.1.0
   H+ + NADH + 10-methyl-trans-undec-2-enoyl-ACP -> NAD + 10-methyl-undecanoyl-ACP  (cytosol)

277. 10-methyl-undecanoyl-ACP:malonyl-[acyl-carrier-protein] C-acyltransferase (decarboxylating) (rxn05425), EC 2.3.1.0
   H+ + 10-methyl-undecanoyl-ACP + Malonyl-acyl-carrierprotein- -> ACP + CO2 + 12-methyl-3-oxo-tridecanoyl-ACP  (cytosol)

278. 12-methyl-3-oxo-tridecanoyl-ACP:NADP+ oxidoreductase (rxn05426), EC 1.1.1.0
   H+ + NADPH + 12-methyl-3-oxo-tridecanoyl-ACP <-> NADP + 12-methyl-3-hydroxy-tridecanoyl-ACP  (cytosol)

279. Vitamin ABC transport (rxn05187)
   ATP [cytosol] + H2O [cytosol] + Vitamin B12 [extracellular] -> H+ [cytosol] + ADP [cytosol] + Phosphate [cytosol] + Vitamin B12 [cytosol]

280. Orthophosphate-ABC transport (rxn05145), EC 3.6.3.27
   ATP [cytosol] + H2O [cytosol] + Phosphate [extracellular] <-> H+ [cytosol] + ADP [cytosol] + 2 Phosphate [cytosol]

281. 3-Oxooctodecanoyl-ACP:malonyl-[acyl-carrier-protein] C-acyltransferase (decarboxylating) (rxn05460), EC 2.3.1.0
   H+ + hexadecanoyl-acp + Malonyl-acyl-carrierprotein- -> ACP + CO2 + 3-Oxooctodecanoyl-ACP  (cytosol)

282. 3-Hydroxyoctodecanoyl-ACP:NADP+ oxidoreductase (rxn05461), EC 1.1.1.0
   H+ + NADPH + 3-Oxooctodecanoyl-ACP <-> NADP + 3-Hydroxyoctodecanoyl-ACP  (cytosol)

283. Gly-Try ABC transporters (rxn12851), EC 3.A.1.5.-
   ATP [cytosol] + H2O [cytosol] + Gly-Tyr [extracellular] -> ADP [cytosol] + Phosphate [cytosol] + Gly-Tyr [cytosol]

284. Spermidine-ABC transport (rxn05175), EC 3.6.3.31
   ATP [cytosol] + H2O [cytosol] + Spermidine [extracellular] -> H+ [cytosol] + ADP [cytosol] + Phosphate [cytosol] + Spermidine [cytosol]

285. S-(5-deoxy-D-ribos-5-yl)-L-homocysteine homocysteine-lyase (rxn05958), EC 4.4.1.21
   S-Ribosylhomocysteine -> 4-5-dihydroxy-2-3-pentanedione + Homocysteine  (cytosol)

286. L-Serine hydro-lyase (adding homocysteine) (rxn00953), EC 4.2.1.22
   Homocysteine + L-Serine <-> H2O + Cystathionine  (cytosol)

287. Cystathionine L-homocysteine-lyase (deaminating) (rxn00950), EC 4.4.1.8
   H2O + Cystathionine -> Pyruvate + NH3 + Homocysteine  (cytosol)

288. NAD kinase (dTTP) (rxn10060), EC 2.7.1.23
   TTP + NAD <-> NADP + dTDP  (cytosol)

289. Manganese-ABC transport (rxn05149), EC 3.6.3.35
   ATP [cytosol] + H2O [cytosol] + Mn2+ [extracellular] -> H+ [cytosol] + ADP [cytosol] + Phosphate [cytosol] + Mn2+ [cytosol]

290. Superoxide:superoxide oxidoreductase (rxn00206), EC 1.15.1.1
   2 O2- -> O2 + H2O2  (cytosol)

291. isohexadecanoyl-lipoteichoic acid synthesis (n=24), linked, unsubstituted (rxn10297), EC 2.7.8.12
   24 CDPglycerol + Diglucosyl-1,2 diisohexadecanoylglycerol <-> 24 CMP + Isohexadecanoyllipoteichoic acid (n=24), linked, unsubstituted  (cytosol)

292. isohexadecanoyl-lipoteichoic acid synthesis (n=24), unlinked, D-alanine substituted (rxn10324)
   24 ATP + 24 D-Alanine + Isohexadecanoyllipoteichoic acid (n=24), linked, unsubstituted -> 24 AMP + 24 PPi + Isohexadecanoyllipoteichoic acid (n=24), linked, D-alanine substituted  (cytosol)

293. isohexadecanoyl-lipoteichoic acid synthesis (n=24), linked, N-acetylglucosamine substituted (rxn10315), EC 2.7.8.-
   Isohexadecanoyllipoteichoic acid (n=24), linked, unsubstituted + 24 UDP-N-acetylglucosamine <-> 24 UDP + Isohexadecanoyllipoteichoic acid (n=24), linked, N-acetyl-D-glucosamine  (cytosol)

294. D-serine transport in/out via proton symport (rxn05649), EC 2.A.3.1.-
   H+ [extracellular] + D-Serine [extracellular] <-> H+ [cytosol] + D-Serine [cytosol]

295. sn-Glycerol ABC transport (rxn05158), EC 3.6.3.20
   ATP [cytosol] + H2O [cytosol] + Glycerol-3-phosphate [extracellular] -> H+ [cytosol] + ADP [cytosol] + Phosphate [cytosol] + Glycerol-3-phosphate [cytosol]

296. potassium transport out via proton antiport (rxn05596), EC 2.A.37.-.-
   H+ [extracellular] + K+ [cytosol] <-> H+ [cytosol] + K+ [extracellular]

297. Dipeptide transport via ABC system (cgly) (rxn05539), EC 3.6.3.23
   ATP [cytosol] + H2O [cytosol] + Cys-Gly [extracellular] -> H+ [cytosol] + ADP [cytosol] + Phosphate [cytosol] + Cys-Gly [cytosol]

298. Lysophospholipase L2 (2-acylglycerophosphoethanolamine, n-C14:1) (rxn08840), EC 3.1.1.5
   H2O + 2-Acyl-sn-glycero-3-phosphoethanolamine tetradec-7-enoyl -> H+ + Glycerophosphoethanolamine + tetradecenoate  (cytosol)

299. Undecaprenyl-diphospho-N-acetylmuramoyl-(N-acetylglucosamine)- (rxn03409), EC 6.3.1.2
   ATP + Undecaprenyl-diphospho-N-acetylmuramoyl--N-acetylglucosamine-L-ala-D-glu-meso-2-6-diaminopimeloyl-D-ala-D-ala + NH3 -> H+ + ADP + Phosphate + Undecaprenyl-diphospho-N-acetylmuramoyl-(N-acetylglucosamine)-L-alanyl-D-glutaminyl-meso-2,6-diaminopimeloyl-D-alanyl-D-alanine  (cytosol)

300. Choline ABC transport (rxn05184)
   ATP [cytosol] + H2O [cytosol] + Choline sulfate [extracellular] -> H+ [cytosol] + ADP [cytosol] + Phosphate [cytosol] + Choline sulfate [cytosol]

301. trans-Octodec-2-enoyl-ACP:NAD+ oxidoreductase (A-specific) (rxn05464), EC 1.3.1.0
   H+ + NADH + trans-Octodec-2-enoyl-ACP -> NAD + Octodecanoyl-ACP  (cytosol)

302. 2-Acetolactate carboxy-lyase (rxn02113), EC 4.1.1.5
   H+ + ALCTT -> CO2 + ACTN  (cytosol)

303. Dipeptide transport via ABC system (ala-glu) (rxn05541), EC 3.A.1.5.-
   ATP [cytosol] + H2O [cytosol] + ala-L-glu-L [extracellular] -> H+ [cytosol] + ADP [cytosol] + Phosphate [cytosol] + ala-L-glu-L [cytosol]

304. L-Methionine ABC transport (rxn05219), EC 3.6.3.22
   ATP [cytosol] + H2O [cytosol] + L-Methionine [extracellular] -> H+ [cytosol] + ADP [cytosol] + L-Methionine [cytosol] + Phosphate [cytosol]

305. anteisopentadecanoyl-lipoteichoic acid synthesis (n=24), linked, unsubstituted (rxn10296), EC 2.7.8.12
   24 CDPglycerol + Diglucosyl-1,2 dianteisopentadecanoylglycerol <-> 24 CMP + Anteisopentadecanoyllipoteichoic acid (n=24), linked, unsubstituted  (cytosol)

306. anteisopentadecanoyl-lipoteichoic acid synthesis (n=24), linked, N-acetylglucosamine substituted (rxn10314), EC 2.7.8.-
   24 UDP-N-acetylglucosamine + Anteisopentadecanoyllipoteichoic acid (n=24), linked, unsubstituted <-> 24 UDP + Anteisopentadecanoyllipoteichoic acid (n=24), linked, N-acetyl-D-glucosamine  (cytosol)

307. anteisopentadecanoyl-lipoteichoic acid synthesis (n=24), unlinked, D-alanine substituted (rxn10323)
   H+ + 24 ATP + 24 D-Alanine + Anteisopentadecanoyllipoteichoic acid (n=24), linked, unsubstituted -> 24 AMP + 24 PPi + Anteisopentadecanoyllipoteichoic acid (n=24), linked, D-alanine substituted  (cytosol)

308. Lysophospholipase L2 (2-acylglycerophosphoglycerol, n-C14:1) (rxn08847), EC 3.1.1.5
   H2O + 2-Acyl-sn-glycero-3-phosphoglycerol tetradec-7-enoyl -> H+ + Glycerophosphoglycerol + tetradecenoate  (cytosol)

309. GTP 7,8-8,9-dihydrolase (rxn00299), EC 3.5.4.16
   H2O + GTP -> H+ + Formate + 7,8-Dihydroneopterin 3'-triphosphate  (cytosol)

310. formate transport in via proton symport (rxn05559)
   H+ [extracellular] + Formate [extracellular] <-> H+ [cytosol] + Formate [cytosol]

311. Formate-hydrogen lyase (rxn08518)
   H+ + Formate -> CO2 + H2  (cytosol)
   Genes: unknown gene

312. hydrogenase (ubiquinone-8: 2 protons) (rxn10118), EC 1.18.99.1
   2 H+ [cytosol] + Ubiquinone-8 [cytosol] + H2 [cytosol] -> 2 H+ [extracellular] + Ubiquinol-8 [cytosol]

313. Butyro-betaine ABC transport (rxn05193)
   ATP [cytosol] + H2O [cytosol] + Butyro-betaine [extracellular] -> H+ [cytosol] + ADP [cytosol] + Phosphate [cytosol] + Butyro-betaine [cytosol]

314. Xanthine ion-coupled transport (rxn05202), EC 2.A.40.-.-
   H+ [extracellular] + XAN [extracellular] <-> H+ [cytosol] + XAN [cytosol]

315. Dipeptide transport via ABC system (gly-asp) (rxn05537), EC 3.6.3.23
   ATP [cytosol] + H2O [cytosol] + gly-asp-L [extracellular] -> H+ [cytosol] + ADP [cytosol] + Phosphate [cytosol] + gly-asp-L [cytosol]

316. cytochrome oxidase bo3 (ubiquinol-8: 2.5 protons) (rxn10113)
   2.5 H+ [cytosol] + 0.5 O2 [cytosol] + Ubiquinol-8 [cytosol] -> H2O [cytosol] + 2.5 H+ [extracellular] + Ubiquinone-8 [cytosol]

317. Citrate oxaloacetate-lyase ((pro-3S)-CH2COO- -->acetate) (rxn00265), EC 4.1.3.6
   Citrate <-> Acetate + Oxaloacetate  (cytosol)

318. Dipeptide transport via ABC system (ala-his) (rxn05543), EC 3.6.3.23
   ATP [cytosol] + H2O [cytosol] + Ala-His [extracellular] -> H+ [cytosol] + ADP [cytosol] + Phosphate [cytosol] + Ala-His [cytosol]